De Novo Purine Biosynthesis in an organism or community that the file does not name
Subsystem of 2015_07_31_model (marichards/methanococcus), a genome-scale metabolic model of an organism or community that the file does not name. It holds 12 reactions and 12 genes.

reaction | equation | compartment | EC | gene rule | PMID
IMP 1,2-hydrolase (decyclizing) | H2O + IMP ⇌ FAICAR | cytosol | 3.5.4.10 | mmp1373 or mmp1310 | -
Formyl-H4MPT AICAR Formyltransferase | AICAR + 5-Formyl-H4MPT ⇌ H4MPT + FAICAR | cytosol | - | - | -
N6-(1,2-Dicarboxyethyl)AMP AMP-lyase | Adenylosuccinate ⇌ Fumarate + AMP | cytosol | 4.3.2.2 | mmp0971 | -
1-(5'-Phosphoribosyl)-5-amino-4-(N-succinocarboxamide)-imidazole | SAICAR ⇌ Fumarate + AICAR | cytosol | 4.3.2.2 | mmp0971 | -
5-Phosphoribosylamine:pyrophosphate phosphoribosyltransferase | H2O + L-Glutamine + PRPP → PPi + L-Glutamate + 5-Phosphoribosylamine | cytosol | 2.4.2.14 | mmp1146 | -
5-Phospho-D-ribosylamine:glycine ligase (ADP-forming) | ATP + Glycine + 5-Phosphoribosylamine → H + Phosphate + ADP + GAR | cytosol | 6.3.4.13 | mmp0392 | -
glycinamide ribonucleotide transformylase | Formate + ATP + GAR → H + Phosphate + ADP + N-Formyl-GAR | cytosol | 2.1.2.- | mmp0123 | -
5'-Phosphoribosylformylglycinamide:L-glutamine amido-ligase | H2O + ATP + L-Glutamine + N-Formyl-GAR → H + Phosphate + ADP + 5'-Phosphoribosylformylglycinamidine + L-Glutamate | cytosol | 6.3.5.3 | mmp0178 and (mmp0179 or mmp0882) and mmp0179 | -
2-(Formamido)-N1-(5-phosphoribosyl)acetamidine cyclo-ligase | ATP + 5'-Phosphoribosylformylglycinamidine ⇌ H + Phosphate + ADP + AIR | cytosol | 6.3.3.1 | mmp1254 or mmp0882 | -
NCAIR synthetase and NCAIR mutase | ATP + AIR + H2CO3 → H + Phosphate + 5'-Phosphoribosyl-4-carboxy-5-aminoimidazole + ADP | cytosol | - | mmp0282 | -
1-(5-Phosphoribosyl)-5-amino-4-carboxyimidazole:L-aspartate ligase | 5'-Phosphoribosyl-4-carboxy-5-aminoimidazole + ATP + L-Aspartate ⇌ 2 H + Phosphate + ADP + SAICAR | cytosol | 6.3.2.6 | mmp0540 | -
1-(5-Phospho-D-ribosyl)-5-amino-4-imidazolecarboxylate carboxy-lyase | H + 5'-Phosphoribosyl-4-carboxy-5-aminoimidazole → CO2 + AIR | cytosol | 4.1.1.21 | mmp0282 | -

Genes: mmp0282, mmp1254, mmp0882, mmp1373, mmp1310, mmp0971, mmp0540, mmp0178, mmp0179, mmp1146, mmp0123, mmp0392